Cardiolipin Biosynthesis CL(18:2(9Z,12Z)/16:0/22:6(4Z,7Z,10Z,13Z,16Z,19Z)/20:5(5Z,8Z,11Z,14Z,17Z)) (SMP0217005)

Organism: Homo sapiens
Category: Metabolite Pathway / Metabolic

Description
Cardiolipin (CL) is an important component of the inner mitochondrial membrane where it constitutes about 20% of the total lipid composition. It is essential for the optimal function of numerous enzymes that are involved in mitochondrial energy metabolism (Wikipedia). Cardiolipin biosynthesis occurs mainly in the mitochondria, but there also exists an alternative synthesis route for CDP-diacylglycerol that takes place in the endoplasmic reticulum. This second route may supplement this pathway. All membrane-localized enzymes are coloured dark green in the image. First, dihydroxyacetone phosphate (or glycerone phosphate) from glycolysis is used by the cytosolic enzyme glycerol-3-phosphate dehydrogenase [NAD(+)] to synthesize sn-glycerol 3-phosphate. Second, the mitochondrial outer membrane enzyme glycerol-3-phosphate acyltransferase esterifies an acyl-group to the sn-1 position of sn-glycerol 3-phosphate to form 1-acyl-sn-glycerol 3-phosphate (lysophosphatidic acid or LPA). Third, the enzyme 1-acyl-sn-glycerol-3-phosphate acyltransferase converts LPA into phosphatidic acid (PA or 1,2-diacyl-sn-glycerol 3-phosphate) by esterifying an acyl-group to the sn-2 position of the glycerol backbone. PA is then transferred to the inner mitochondrial membrane to continue cardiolipin synthesis. Fourth, magnesium-dependent phosphatidate cytidylyltransferase catalyzes the conversion of PA into CDP-diacylglycerol. Fifth, CDP-diacylglycerol--glycerol-3-phosphate 3-phosphatidyltransferase synthesizes phosphatidylglycerophosphate (PGP). Sixth, phosphatidylglycerophosphatase and protein-tyrosine phosphatase dephosphorylates PGP to form phosphatidylglycerol (PG). Last, cardiolipin synthase catalyzes the synthesis of cardiolipin by transferring a phosphatidyl group from a second CDP-diacylglycerol to PG. It requires a divalent metal cation cofactor.

References
PMID 16678169, PMID 21173190, PMID 22409430, PMID 18238778, PMID 24549054, PMID 7772607, PMID 14702039, PMID 17974005